Cardiolipin Biosynthesis CL(i-12:0/i-13:0/a-21:0/i-17:0)[rac] (SMP0495781)

Organism: Mus musculus
Category: Metabolite Pathway / Metabolic

Summary
Cardiolipin (CL) is an important component of the inner mitochondrial membrane where it constitutes about 20% of the total lipid composition. It is essential for the optimal function of numerous enzymes that are involved in mitochondrial energy metabolism (Wikipedia). Cardiolipin biosynthesis occurs mainly in the mitochondria, but there also exists an alternative synthesis route for CDP-diacylglycerol that takes place in the endoplasmic reticulum. This second route may supplement this pathway. All membrane-localized enzymes are coloured dark green in the image. First, dihydroxyacetone phosphate (or glycerone phosphate) from glycolysis is used by the cytosolic enzyme glycerol-3-phosphate dehydrogenase [NAD(+)] to synthesize sn-glycerol 3-phosphate. Second, the mitochondrial outer membrane enzyme glycerol-3-phosphate acyltransferase esterifies an acyl-group to the sn-1 position of sn-glycerol 3-phosphate to form 1-acyl-sn-glycerol 3-phosphate (lysophosphatidic acid or LPA). Third, the enzyme 1-acyl-sn-glycerol-3-phosphate acyltransferase converts LPA into phosphatidic acid (PA or 1,2-diacyl-sn-glycerol 3-phosphate) by esterifying an acyl-group to the sn-2 position of the glycerol backbone. PA is then transferred to the inner mitochondrial membrane to continue cardiolipin synthesis. Fourth, magnesium-dependent phosphatidate cytidylyltransferase catalyzes the conversion of PA into CDP-diacylglycerol. Fifth, CDP-diacylglycerol--glycerol-3-phosphate 3-phosphatidyltransferase synthesizes phosphatidylglycerophosphate (PGP). Sixth, phosphatidylglycerophosphatase and protein-tyrosine phosphatase dephosphorylates PGP to form phosphatidylglycerol (PG). Last, cardiolipin synthase catalyzes the synthesis of cardiolipin by transferring a phosphatidyl group from a second CDP-diacylglycerol to PG. It requires a divalent metal cation cofactor.

Proteins
Glycerol-3-phosphate dehydrogenase [NAD(+)], cytoplasmic (Gpd1, P13707); Glycerol-3-phosphate dehydrogenase [NAD(+)], cytoplasmic (Gpd1, Q5DTS5); 1-Acyl-sn-glycerol-3-phosphate acyltransferase epsilon (Agpat5, Q9D1E8); 1-acyl-sn-glycerol-3-phosphate acyltransferase epsilon (Agpat5, Q8CGN6); Phosphatidate cytidylyltransferase 2 (Cds2, Q99L43); Phosphatidate cytidylyltransferase 2 (Cds2, Q6NSU1); CDP-diacylglycerol--glycerol-3-phosphate 3-phosphatidyltransferase, mitochondrial (Pgs1, Q8BHF7); CDP-diacylglycerol--glycerol-3-phosphate 3-phosphatidyltransferase, mitochondrial (Pgs1, Q8R4R7); Phosphatidylglycerophosphatase and protein-tyrosine phosphatase 1 (Ptpmt1, Q66GT5); Phosphatidylglycerophosphatase and protein-tyrosine phosphatase 1 (Ptpmt1, Q9D622); Glycerol-3-phosphate acyltransferase; Cardiolipin synthase

Genes in the diagram
Gpam, Crls1

Metabolites
CDP-DG(a-21:0/i-17:0); CDP-DG(i-12:0/i-13:0); Coenzyme A; Cytidine monophosphate; Cytidine triphosphate; Dihydroxyacetone phosphate; Glycerol 3-phosphate; Hydrogen Ion; Isododecanoyl-CoA; Isotridecanoyl-CoA; LysoPA(i-12:0/0:0); NAD; NADH; PA(i-12:0/i-13:0); PG(16:0/16:0); PGP(i-12:0/i-13:0); Phosphate; Pyrophosphate; Water

Reactions among these elements
1. Dihydroxyacetone phosphate + NADH => Glycerol 3-phosphate + NAD; catalyst: Glycerol-3-phosphate dehydrogenase [NAD(+)], cytoplasmic (Gpd1)
2. Isododecanoyl-CoA + Glycerol 3-phosphate => Coenzyme A + LysoPA(i-12:0/0:0); catalyst: Glycerol-3-phosphate acyltransferase
3. LysoPA(i-12:0/0:0) + Isotridecanoyl-CoA => PA(i-12:0/i-13:0) + Coenzyme A; catalyst: 1-Acyl-sn-glycerol-3-phosphate acyltransferase epsilon
4. Cytidine triphosphate + PA(i-12:0/i-13:0) => Pyrophosphate + CDP-DG(i-12:0/i-13:0); catalyst: Phosphatidate cytidylyltransferase 2
5. CDP-DG(i-12:0/i-13:0) + Glycerol 3-phosphate => PGP(i-12:0/i-13:0) + Cytidine monophosphate; catalyst: CDP-diacylglycerol--glycerol-3-phosphate 3-phosphatidyltransferase, mitochondrial

References
PMID 3027100, PMID 3755721, PMID 3015943, PMID 1721057, PMID 16682971, PMID 16141072